# RNA degradation - Brevundimonas sp. NIBR11
KEGG pathway bren03018
Organism: Brevundimonas sp. NIBR11 (Prokaryotes > Bacteria > Alphaproteobacteria > Brevundimonas)
Projected from a reference pathway through KEGG orthologs, so not all of it need apply to this organism.
Only part of this genome's gene assignments is listed here.
Class: Genetic Information Processing > Folding, sorting and degradation

The correct processing, quality control and turnover of cellular RNA molecules are critical to many aspects in the expression of genetic information. In eukaryotes, two major pathways of mRNA decay exist and both pathways are initiated by poly(A) shortening of the mRNA. In the 5' to 3' pathway, this is followed by decapping which then permits the 5' to 3' exonucleolytic degradation of transcripts. In the 3' to 5' pathway, the exosome, a large multisubunit complex, plays a key role. The exosome exists in archaeal cells, too. In bacteria, endoribonuclease E, a key enzyme involved in RNA decay and processing, organizes a protein complex called degradosome. RNase E or R interacts with the phosphate-dependent exoribonuclease polynucleotide phosphorylase, DEAD-box helicases, and additional factors in the RNA-degrading complex.

## Genes
* ppk (KKHFBJBL_01151): polyphosphate kinase [K00937; EC 2.7.4.1]
* pnp (KKHFBJBL_02869): polyribonucleotide nucleotidyltransferase [K00962; EC 2.7.7.8]
* cca (KKHFBJBL_00623): poly(A) polymerase [K00970; EC 2.7.7.19]
* eno (KKHFBJBL_01378): enolase 1/2/3 [K01689; EC 4.2.1.11]
* rho (KKHFBJBL_02911): transcription termination factor Rho [K03628]
* recQ (KKHFBJBL_02547): ATP-dependent DNA helicase RecQ [K03654; EC 5.6.2.4]
* hfq (KKHFBJBL_01351): host factor-I protein [K03666]
* dnaK_2 (KKHFBJBL_02860): molecular chaperone DnaK [K04043]
* groL (KKHFBJBL_02968): chaperonin GroEL [K04077; EC 5.6.1.7]
* deaD (KKHFBJBL_01007): ATP-dependent RNA helicase DeaD [K05592; EC 5.6.2.7]
* rne (KKHFBJBL_01173): ribonuclease E [K08300; EC 3.1.26.12]
* rppH_2 (KKHFBJBL_03100): putative (di)nucleoside polyphosphate hydrolase [K08311; EC 3.6.1.-]
* rhlE_2 (KKHFBJBL_02260): ATP-dependent RNA helicase RhlE [K11927; EC 5.6.2.7]
* rnr (KKHFBJBL_00892): ribonuclease R [K12573; EC 3.1.13.1]
* rnj (KKHFBJBL_01651): ribonuclease J [K12574; EC 3.1.-.-]
* KKHFBJBL_00330: Polyphosphate:ADP phosphotransferase [K22468; EC 2.7.4.34]
